Heavy Metal Tolerance in an organism or community that the file does not name
Subsystem of SRR9205571.asm1 (Gibbons-Lab/2021_microbiome_course_data), a genome-scale metabolic model of an organism or community that the file does not name. It holds 4 reactions and 2 genes.
The model file names no subsystems; reactions are grouped by the subsystem or pathway that their identifiers have in BiGG, VMH, KEGG or MetaCyc, so a group may be only a fragment of its pathway.

1. Cadmium  Cd2  transport out via proton antiport  cytosolexternal (CD2t5)
   Cadmium [cytosol] + H+ [periplasm] => Cadmium [extracellular space] + H+ [cytosol]
   Genes: k141_102_77 and k141_15_55

2. Cadmium  Cd2  transport out via proton antiport  periplasmexternal (CD2t6)
   Cadmium [periplasm] + H+ [periplasm] => Cadmium [extracellular space] + H+ [cytosol]
   Genes: k141_102_77 and k141_15_55

3. Zinc  Zn2  transport out via proton antiport  cytosolexternal (ZN2t5)
   H+ [periplasm] + Zinc [cytosol] => H+ [cytosol] + Zinc [extracellular space]
   Genes: k141_15_55 or (k141_102_77 and k141_15_55)

4. Zinc  Zn2  transport out via proton antiport  periplasmexternal (ZN2t6)
   H+ [periplasm] + Zinc [periplasm] => H+ [cytosol] + Zinc [extracellular space]
   Genes: k141_15_55 or (k141_102_77 and k141_15_55)